# Biosynthesis of nucleotide sugars - Thermotoga petrophila RKU-10
KEGG pathway tnp01250
Organism: Thermotoga petrophila RKU-10 (Prokaryotes > Bacteria > Thermotogota > Thermotoga)
The steps and any description are KEGG's general ones. This genome's genes are matched to them by orthology.
Class: Pathway map

[UDP-MurNAc biosynthesis, Fru-6P => UDP-MurNAc (module M00995, complete in this genome)]
1. D-Fructose 6-phosphate => D-Glucosamine 6-phosphate. L-Glutamine + D-Fructose 6-phosphate <=> L-Glutamate + D-Glucosamine 6-phosphate (R00768, EC 2.6.1.16). Catalysed by glutamine---fructose-6-phosphate transaminase (isomerizing): Tnap_0116, Tnap_0778.
2. D-Glucosamine 6-phosphate => alpha-D-Glucosamine 1-phosphate. alpha-D-Glucosamine 1-phosphate <=> D-Glucosamine 6-phosphate (R02060, EC 5.4.2.10). Catalysed by phosphoglucosamine mutase: Tnap_0815.
3. alpha-D-Glucosamine 1-phosphate => N-Acetyl-alpha-D-glucosamine 1-phosphate. Acetyl-CoA + alpha-D-Glucosamine 1-phosphate <=> CoA + N-Acetyl-alpha-D-glucosamine 1-phosphate (R05332, EC 2.3.1.157). Catalysed by bifunctional UDP-N-acetylglucosamine pyrophosphorylase / glucosamine-1-phosphate N-acetyltransferase: Tnap_1177.
4. N-Acetyl-alpha-D-glucosamine 1-phosphate => UDP-N-acetyl-alpha-D-glucosamine. UTP + N-Acetyl-alpha-D-glucosamine 1-phosphate <=> Diphosphate + UDP-N-acetyl-alpha-D-glucosamine (R00416, EC 2.7.7.23). Catalysed by bifunctional UDP-N-acetylglucosamine pyrophosphorylase / glucosamine-1-phosphate N-acetyltransferase: Tnap_1177.
5. UDP-N-acetyl-alpha-D-glucosamine => UDP-N-acetyl-3-(1-carboxyvinyl)-D-glucosamine. Phosphoenolpyruvate + UDP-N-acetyl-alpha-D-glucosamine <=> UDP-N-acetyl-3-(1-carboxyvinyl)-D-glucosamine + Orthophosphate (R00660, EC 2.5.1.7). Catalysed by UDP-N-acetylglucosamine 1-carboxyvinyltransferase: Tnap_0738.
6. UDP-N-acetyl-3-(1-carboxyvinyl)-D-glucosamine => UDP-N-acetylmuramate. UDP-N-acetylmuramate + NAD+ <=> UDP-N-acetyl-3-(1-carboxyvinyl)-D-glucosamine + NADH + H+ (R03191, EC 1.3.1.98). Catalysed by UDP-N-acetylmuramate dehydrogenase: Tnap_1092. Alternatively: UDP-N-acetylmuramate + NADP+ <=> UDP-N-acetyl-3-(1-carboxyvinyl)-D-glucosamine + NADPH + H+ (R03192, EC 1.3.1.98). Catalysed by UDP-N-acetylmuramate dehydrogenase: Tnap_1092.

[GDP-Man biosynthesis, Fru-6P => GDP-Man (module M01000, complete in this genome)]
1. D-Fructose 6-phosphate <=> D-Mannose 6-phosphate. D-Mannose 6-phosphate <=> D-Fructose 6-phosphate (R00772, EC 5.3.1.8). Catalysed by mannose-6-phosphate isomerase: Tnap_0534.
2. D-Mannose 6-phosphate <=> D-Mannose 1-phosphate (R01818, EC 5.4.2.8). Catalysed by phosphomannomutase: Tnap_0567.
3. D-Mannose 1-phosphate => GDP-mannose. GTP + D-Mannose 1-phosphate <=> Diphosphate + GDP-mannose (R00885, EC 2.7.7.13). Catalysed by mannose-1-phosphate guanylyltransferase: Tnap_1731.

[UDP-Gal biosynthesis, Gal => UDP-Gal (module M00554, complete in this genome)]
1. alpha-D-Galactose => alpha-D-Galactose 1-phosphate. ATP + alpha-D-Galactose <=> ADP + alpha-D-Galactose 1-phosphate (R01092, EC 2.7.1.6). Catalysed by galactokinase: Tnap_1581.
2. alpha-D-Galactose 1-phosphate => UDP-alpha-D-galactose. UDP-glucose + alpha-D-Galactose 1-phosphate <=> D-Glucose 1-phosphate + UDP-alpha-D-galactose (R00955, EC 2.7.7.12). Catalysed by UDPglucose--hexose-1-phosphate uridylyltransferase: Tnap_0031, Tnap_1580.

[UDP-ManNAc3NAcA biosynthesis, UDP-GlcNAc => UDP-ManNAc3NAcA (module M01035, partly present)]
1. UDP-N-acetyl-alpha-D-glucosamine => UDP-N-acetyl-2-amino-2-deoxy-D-glucuronate. UDP-N-acetyl-alpha-D-glucosamine + 2 NAD+ + H2O <=> UDP-N-acetyl-2-amino-2-deoxy-D-glucuronate + 2 NADH + 2 H+ (R00421, EC 1.1.1.136). Catalysed by UDP-N-acetyl-D-glucosamine dehydrogenase: Tnap_0365.
2. UDP-N-acetyl-2-amino-2-deoxy-D-glucuronate => UDP-2-acetamido-2-deoxy-alpha-D-ribo-hex-3-uluronate. UDP-N-acetyl-2-amino-2-deoxy-D-glucuronate + NAD+ <=> UDP-2-acetamido-2-deoxy-alpha-D-ribo-hex-3-uluronate + NADH + H+ (R10140, EC 1.1.1.335). Catalysed by UDP-N-acetyl-2-amino-2-deoxyglucuronate dehydrogenase: Tnap_0367.
3. UDP-2-acetamido-2-deoxy-alpha-D-ribo-hex-3-uluronate => UDP-2-acetamido-3-amino-2,3-dideoxy-alpha-D-glucuronate. Reaction R10141. No gene is listed for this step.
4. UDP-2-acetamido-3-amino-2,3-dideoxy-alpha-D-glucuronate => UDP-2,3-diacetamido-2,3-dideoxy-alpha-D-glucuronate. Reaction R10100. No gene is listed for this step.
5. UDP-2,3-diacetamido-2,3-dideoxy-alpha-D-glucuronate <=> UDP-2,3-diacetamido-2,3-dideoxy-alpha-D-mannuronate (R09600, EC 5.1.3.23). Catalysed by UDP-GlcNAc3NAcA epimerase: Tnap_0392, Tnap_0427.

[Further reactions]
  D-Glucose 1-phosphate => dTDP-glucose. dTTP + D-Glucose 1-phosphate <=> Diphosphate + dTDP-glucose (R02328, EC 2.7.7.24). Catalysed by glucose-1-phosphate thymidylyltransferase: Tnap_0065.
  GDP-4-dehydro-6-deoxy-D-mannose => GDP-4-amino-4,6-dideoxy-alpha-D-mannose. GDP-4-amino-4,6-dideoxy-alpha-D-mannose + 2-Oxoglutarate <=> GDP-4-dehydro-6-deoxy-D-mannose + L-Glutamate (R10460, EC 2.6.1.102). Catalysed by perosamine synthetase: Tnap_0354, Tnap_0420.
  alpha-D-Glucose => alpha-D-Glucose 6-phosphate. ATP + alpha-D-Glucose <=> ADP + alpha-D-Glucose 6-phosphate (R01786, EC 2.7.1.2). Catalysed by glucokinase: Tnap_1340.
  UDP-N-acetyl-alpha-D-glucosamine <=> UDP-N-acetyl-D-mannosamine (R00420, EC 5.1.3.14). Catalysed by UDP-N-acetylglucosamine 2-epimerase (non-hydrolysing): Tnap_1730.
  UDP-glucose <=> UDP-alpha-D-galactose (R00291, EC 5.1.3.2). Catalysed by UDP-glucose 4-epimerase: Tnap_0289.
  D-Glucose 1-phosphate => ADP-glucose. ATP + D-Glucose 1-phosphate <=> Diphosphate + ADP-glucose (R00948, EC 2.7.7.27). Catalysed by glucose-1-phosphate adenylyltransferase: Tnap_0869.
  alpha-D-Glucose 6-phosphate <=> D-Fructose 6-phosphate (R13199, EC 5.3.1.9). Catalysed by glucose-6-phosphate isomerase: Tnap_1418.
  D-Fructose => D-Fructose 6-phosphate. ATP + D-Fructose <=> ADP + D-Fructose 6-phosphate (R00760, EC 2.7.1.4). Catalysed by fructokinase: Tnap_0934.

[Modules complete in this genome]
  UDP-Gal biosynthesis, Gal => UDP-Gal (M00554)
  UDP-GlcNAc biosynthesis, prokaryotes, Fru-6P => UDP-GlcNAc (M00909)
  UDP-MurNAc biosynthesis, Fru-6P => UDP-MurNAc (M00995)
  GDP-Man biosynthesis, Fru-6P => GDP-Man (M01000)
